Exchange and demand reactions in an organism or community that the file does not name
Subsystem of bin18.mdl (vicru93/Community-scale-metabolic-modelling-in-AD), a genome-scale metabolic model of an organism or community that the file does not name. It holds 103 reactions.

Boundary reactions, extracellular space, both ways: Glycine; H2; D-Mannitol; BET; Mg; Gly-Gln; TRHL; Cl-; Salicin; Fe-enterochlin; Riboflavin; Sulfate; Acetate; XAN; gly-asp-L; Folate; D-Mannose; GLUM; (R)-1,2-Propanediol; NO; Na+; ARSENOBETAINE; Ala-Leu; Gly-Cys; methanesulfonate; O2; D-Methionine; Cd2+; gly-glu-L; Ala-Gln; Maltose; Sulfite; BIOT; L-Methionine S-oxide; Phosphate; H+; K+; Pyruvate; GMP; met-L-ala-L; Co2+; Gly-Phe; Sulfoacetate; NH3; CoA; gly-pro-L; Hg2+; L-Leucine; Ca2+; Cys-Gly; Molybdate; Zn2+; L-Valine; MOPS; L-Glutamate; Nitrous oxide; Sucrose; Ala-His; Ursin; Mn2+; Formate; D-Glucose; Dulcose; Acetaldehyde; L-methionine R-oxide; chromate; butanesulfonate; fe3; H2O; gly-asn-L; D-Lactate; ala-L-Thr-L; L-Aspartate; Gly-Met; D-Fructose; Gly-Tyr; D-Ribose; Fe2+; AMP; ethanesulfonate; H2S; L-Isoleucine; Pb; Taurine; ala-L-asp-L; Gly-Leu; hexanesulfonate; CO2; Tetrathionate; L-Cysteate; Cu2+; H2S2O3; L-Proline; Isethionate; Thiamin; L-alanylglycine; ala-L-glu-L; L-Methionine; N-Acetyl-D-glucosamine; Propionate; Enterobactin.

Boundary reactions, cytosol, leaves the system: glycogen(n-1); Biomass.